L_fermentum (behzadk/ParaGEM): Amino acids and related molecules
Organism: an organism or community that the file does not name
14 reactions and 13 genes.
The model file names no subsystems; reactions are grouped by the subsystem or pathway that their identifiers have in BiGG, VMH, KEGG or MetaCyc, so a group may be only a fragment of its pathway.

1. Tetrahydrodipicolinate acetyltransferase, EC 2.3.1.-, 2.3.1.89
   Acetyl-CoA + H2O + 2,3,4,5-Tetrahydrodipicolinate -> CoA + N Acetyl L 2 amino 6 oxopimelate  (cytosol)
   Genes: EEI21844_1

2. Acetyl L L diaminopimelate aminotransferase
   L-Glutamate + N Acetyl L 2 amino 6 oxopimelate -> 2-Oxoglutarate + N6 Acetyl LL 2 6 diaminopimelate  (cytosol)
   Genes: EEI21840_1

3. N6 acetyl LL 2 6 diaminoheptanedioate amidohydrolase
   H2O + N6 Acetyl LL 2 6 diaminopimelate <-> LL-2,6-Diaminoheptanedioate + Acetate  (cytosol)
   Genes: EEI21843_1

4. Imidazole glycerol 3 phosphate synthase, EC 2.4.2.-, 4.1.3.-, 4.3.2.
   L-Glutamine + 5-[(5-phospho-1-deoxyribulos-1-ylamino)methylideneamino]-1-(5-phosphoribosyl)imidazole-4-carboxamide -> 5-Amino-1-(5-Phospho-D-ribosyl)imidazole-4-carboxamide + D-erythro-1-(Imidazol-4-yl)glycerol 3-phosphate + L-Glutamate + 2 H+  (cytosol)
   Genes: EEI22290_1

5. Histidinol phosphate transaminase, EC 2.6.1.9
   L-Glutamate + 3-(Imidazol-4-yl)-2-oxopropyl phosphate -> 2-Oxoglutarate + H+ + L-Histidinol phosphate  (cytosol)
   Genes: EEI22287_1 or EEI22292_1

6. Ornithine transacetylase, EC 2.3.1.35
   N2-Acetyl-L-ornithine + L-Glutamate <-> N-Acetyl-L-glutamate + L Ornithine  (cytosol)
   Genes: EEI22225_1

7. Phosphoribosyl AMP cyclohydrolase, EC 3.5.4.19
   H+ + H2O + 1-(5-Phosphoribosyl)-AMP -> 1-(5-Phosphoribosyl)-5-[(5-phosphoribosylamino)methylideneamino]imidazole-4-carboxamide  (cytosol)
   Genes: EEI22289_1

8. O succinylhomoserine lyase  methanethiol, EC 4.2.99.9
   O-Succinyl-L-homoserine + Methanethiol -> H+ + L-Methionine + Succinate  (cytosol)
   Genes: EEI22336_1

9. L methionine R oxide  H2O2
   Hydrogen peroxide + L-Methionine -> H2O + L methionine R oxide  (cytosol)
   Genes: EEI21790_1

10. L methionine R oxide reductase  trdrd
   Reduced thioredoxin + L methionine R oxide -> H2O + L-Methionine + Oxidized thioredoxin  (cytosol)
   Genes: EEI21790_1

11. L methionine S oxide reductase  H2O2
   Hydrogen peroxide + L-Methionine -> H2O + L Methionine S oxide  (cytosol)
   Genes: EEI22367_1

12. L methionine S oxide reductase  trdrd, EC 1.8.4.13, 1.8.4.14
   Reduced thioredoxin + L Methionine S oxide -> H2O + L-Methionine + Oxidized thioredoxin  (cytosol)
   Genes: EEI22367_1

13. Tryptophanase  L cysteine, EC 4.4.1.1, 4.4.1.28, 4.4.1.8
   L-Cysteine + H2O -> H+ + Hydrogen sulfide + Ammonium + Pyruvate  (cytosol)
   Genes: EEI21907_1

14. 2 keto 4 methylthiobutyrate transamination
   L-Aspartate + 2-keto-4-methylthiobutyrate -> L-Methionine + Oxaloacetate  (cytosol)
   Genes: EEI22561_1

Genes: EEI21843_1, EEI21844_1, EEI21840_1, EEI22287_1, EEI22292_1, EEI22290_1, EEI21790_1, EEI22367_1, EEI22225_1, EEI22289_1, EEI22336_1, EEI21907_1, EEI22561_1